One subsystem of Tissue (WalhoutLab/eFPA), a genome-scale metabolic model of an organism or community that the file does not name: 24 reactions and 46 genes.

1. RM00115_I, EC 1.8.1.7
   H+ + Nicotinamide adenine dinucleotide phosphate - reduced + Oxidized glutathione => Nicotinamide adenine dinucleotide phosphate + 2 Reduced glutathione  (mitochondrion)
   Genes: trxr-2_I

2. RM00115_X, EC 1.8.1.7
   H+ + Nicotinamide adenine dinucleotide phosphate - reduced + Oxidized glutathione => Nicotinamide adenine dinucleotide phosphate + 2 Reduced glutathione  (mitochondrion)
   Genes: trxr-2_X

3. RC00115_I, EC 1.8.1.7
   H+ + Oxidized glutathione + Nicotinamide adenine dinucleotide phosphate - reduced => 2 Reduced glutathione + Nicotinamide adenine dinucleotide phosphate  (cytosol)
   Genes: gsr-1_I

4. RC00274_I, EC 1.11.1.9
   Hydrogen peroxide + 2 Reduced glutathione <=> 2 H2O + Oxidized glutathione  (cytosol)
   Genes: gpx-1_I or gpx-2_I or gpx-3_I or gpx-4_I or gpx-5_I or gpx-7_I or gpx-8_I

5. RC00494_I, EC 3.4.19.13
   H2O + Reduced glutathione <=> L-Glutamate + Cys-Gly  (cytosol)
   Genes: C53D5.5_I or H14N18.4_I or T03D8.6_I or T19H12.6_I or Y7A9A.1_I or Y97E10AR.2_I

6. RC00899_I, EC 3.4.11.1, 3.4.11.2
   H2O + Cys-Gly => L-Cysteine + Glycine  (cytosol)
   Genes: (lap-1_I or lap-2_I) or T07F10.1_I

7. RC00894_I, EC 6.3.2.2
   ATP + L-Cysteine + L-Glutamate => ADP + H+ + Phosphate + gamma-L-Glutamyl-L-cysteine  (cytosol)
   Genes: gcs-1_I or E01A2.1_I

8. RC00497_I, EC 6.3.2.3
   ATP + Glycine + gamma-L-Glutamyl-L-cysteine => ADP + H+ + Phosphate + Reduced glutathione  (cytosol)
   Genes: gss-1_I

9. RC01108_I, EC 1.8.5.1
   2 Reduced glutathione + Dehydroascorbate => L-Ascorbate + Oxidized glutathione  (cytosol)
   Genes: unknown gene

10. RC01262_I, EC 2.3.2.2
   L-Alanine + Reduced glutathione => Cys-Gly + 5-L-Glutamyl-L-alanine  (cytosol)
   Genes: C53D5.5_I or H14N18.4_I or T03D8.6_I or T19H12.6_I or Y7A9A.1_I or Y97E10AR.2_I

11. RC03749_I, EC 2.3.2.4
   5-L-Glutamyl-L-alanine => L-Alanine + 5-Oxoproline  (cytosol)
   Genes: C44B7.7_I

12. RC00251_I, EC 3.5.2.9
   ATP + 2 H2O + 5-Oxoproline => ADP + H+ + Phosphate + L-Glutamate  (cytosol)
   Genes: Y38F2AR.12_I

13. RC02743_I, EC 2.3.2.4
   gamma-L-Glutamyl-L-cysteine => L-Cysteine + 5-Oxoproline  (cytosol)
   Genes: C44B7.7_I

14. RC00115_X, EC 1.8.1.7
   H+ + Oxidized glutathione + Nicotinamide adenine dinucleotide phosphate - reduced => 2 Reduced glutathione + Nicotinamide adenine dinucleotide phosphate  (cytosol)
   Genes: gsr-1_X

15. RC00274_X, EC 1.11.1.9
   Hydrogen peroxide + 2 Reduced glutathione <=> 2 H2O + Oxidized glutathione  (cytosol)
   Genes: gpx-1_X or gpx-2_X or gpx-3_X or gpx-4_X or gpx-5_X or gpx-7_X or gpx-8_X

16. RC00494_X, EC 3.4.19.13
   H2O + Reduced glutathione <=> L-Glutamate + Cys-Gly  (cytosol)
   Genes: C53D5.5_X or H14N18.4_X or T03D8.6_X or T19H12.6_X or Y7A9A.1_X or Y97E10AR.2_X

17. RC00899_X, EC 3.4.11.1, 3.4.11.2
   H2O + Cys-Gly => Glycine + L-Cysteine  (cytosol)
   Genes: (lap-1_X or lap-2_X) or T07F10.1_X

18. RC00894_X, EC 6.3.2.2
   ATP + L-Glutamate + L-Cysteine => ADP + H+ + Phosphate + gamma-L-Glutamyl-L-cysteine  (cytosol)
   Genes: gcs-1_X or E01A2.1_X

19. RC00497_X, EC 6.3.2.3
   ATP + Glycine + gamma-L-Glutamyl-L-cysteine => ADP + H+ + Phosphate + Reduced glutathione  (cytosol)
   Genes: gss-1_X

20. RC01108_X, EC 1.8.5.1
   2 Reduced glutathione + Dehydroascorbate => L-Ascorbate + Oxidized glutathione  (cytosol)
   Genes: unknown gene

21. RC01262_X, EC 2.3.2.2
   Reduced glutathione + L-Alanine => Cys-Gly + 5-L-Glutamyl-L-alanine  (cytosol)
   Genes: C53D5.5_X or H14N18.4_X or T03D8.6_X or T19H12.6_X or Y7A9A.1_X or Y97E10AR.2_X

22. RC03749_X, EC 2.3.2.4
   5-L-Glutamyl-L-alanine => 5-Oxoproline + L-Alanine  (cytosol)
   Genes: C44B7.7_X

23. RC00251_X, EC 3.5.2.9
   ATP + 2 H2O + 5-Oxoproline => ADP + H+ + Phosphate + L-Glutamate  (cytosol)
   Genes: Y38F2AR.12_X

24. RC02743_X, EC 2.3.2.4
   gamma-L-Glutamyl-L-cysteine => 5-Oxoproline + L-Cysteine  (cytosol)
   Genes: C44B7.7_X

Subsystem: Glutathione metabolism